521097.5 (emmamglass/PATHGENN): Selenocompound metabolism
Organism: Capnocytophaga ochracea DSM 7271
5 reactions and 17 genes.
The model file names no subsystems; reactions are grouped by the subsystem or pathway that their identifiers have in BiGG, VMH, KEGG or MetaCyc, so a group may be only a fragment of its pathway.
The model names genes by KEGG entries, such as camr:CAQ16704_0910. These are probably homologs, not this organism's own genes.

1. Hydrogen selenide:NADP+ oxidoreductase, EC 1.8.1.-, 1.8.1.9
   Selenite + 3 NADPH + 4 H+ <-> Selenide + 3 H2O + 3 NADP  (cytosol)
   Genes: camr:CAQ16704_0910 or req:REQ_25220 or coc:Coch_1354 or sphe:GFH32_17950 or coc:Coch_0144 or dpb:BABL1_gene_827

2. methaneselenol:NADP+ oxidoreductase, EC 1.8.1.9
   Methylselenic acid + 2 NADPH + 3 H+ <-> Methaneselenol + 2 H2O + 2 NADP  (cytosol)
   Genes: camr:CAQ16704_0910 or req:REQ_25220 or coc:Coch_1354 or sphe:GFH32_17950 or coc:Coch_0144 or dpb:BABL1_gene_827

3. ATP:selenate adenylyltransferase, EC 2.7.7.4
   Selenate + ATP <-> PPi + Adenylylselenate  (cytosol)
   Genes: rpa:RPA0753 or brc:BCCGELA001_32535 or bcee:V568_102001 or fer:FNB15_04195 or gao:A2G06_08380 or coc:Coch_0801 or coc:Coch_1491 or gbm:Gbem_1629

4. Selenocystathionine L-homocysteine-lyase (deaminating), EC 4.4.1.8
   H2O + Selenocystathionine <-> NH3 + Pyruvate + Selenohomocysteine  (cytosol)
   Genes: coc:Coch_0087

5. 5-methyltetrahydropteroyltri-L-glutamate:L-selenohomocysteine Se-methyltransferase, EC 2.1.1.13, 2.1.1.14
   Selenohomocysteine + 5-Methyltetrahydropteroyltri-L-glutamate <-> Tetrahydropteroyltri-L-glutamate + Selenomethionine  (cytosol)
   Genes: coc:Coch_1731 or daa:AKL17_2636